Path2Models BMID000000141643: alpha-Linolenic acid metabolism
Organism: Mycobacterium bovis (strain BCG / Tokyo 172 / ATCC 35737 / TMC 1019)
4 reactions and 23 genes.
The model assigns no subsystems; reactions are grouped by the KEGG pathway of their KEGG reaction, so a group may be only a fragment of its pathway. Arrows are two-way because the pipeline did not curate directions.

reaction | equation | compartment | EC | gene rule | PMID
MNXR60559_i: R07902 | H2O + jasmonoyl-CoA ⇌ H(+) + CoA + (+)-7-iso-jasmonate | intracellular | 3.1.2.20, 3.2.1.- | MetaCyc_GHDN_1652_MONOMER or MetaCyc_GHDN_2656_MONOMER | -
MNXR17656_i: R07897 | H2O + OPC4-trans-2-enoyl-CoA ⇌ OPC4-3-hydroxyacyl-CoA | intracellular | 4.2.1.17, 4.2.1.74 | MetaCyc_GHDN_1187_MONOMER or MetaCyc_GHDN_469_MONOMER or MetaCyc_GHDN_654_MONOMER or MetaCyc_GHDN_700_MONOMER or MetaCyc_GHDN_702_MONOMER or MetaCyc_GHDN_939_MONOMER or MetaCyc_GHDN_1009_MONOMER or MetaCyc_GHDN_1117_MONOMER or MetaCyc_GHDN_1118_MONOMER or MetaCyc_GHDN_1192_MONOMER or MetaCyc_GHDN_1193_MONOMER or MetaCyc_GHDN_1529_MONOMER or MetaCyc_GHDN_1980_MONOMER or MetaCyc_GHDN_2528_MONOMER or MetaCyc_GHDN_2720_MONOMER or MetaCyc_GHDN_2878_MONOMER or MetaCyc_GHDN_3092_MONOMER or MetaCyc_GHDN_3482_MONOMER or MetaCyc_GHDN_3617_MONOMER or MetaCyc_GHDN_3652_MONOMER or MetaCyc_GHDN_3881_MONOMER | -
MNXR17652_i: R07893 | H2O + OPC6-trans-2-enoyl-CoA ⇌ OPC6-3-hydroxyacyl-CoA | intracellular | 4.2.1.17, 4.2.1.74 | MetaCyc_GHDN_1187_MONOMER or MetaCyc_GHDN_469_MONOMER or MetaCyc_GHDN_654_MONOMER or MetaCyc_GHDN_700_MONOMER or MetaCyc_GHDN_702_MONOMER or MetaCyc_GHDN_939_MONOMER or MetaCyc_GHDN_1009_MONOMER or MetaCyc_GHDN_1117_MONOMER or MetaCyc_GHDN_1118_MONOMER or MetaCyc_GHDN_1192_MONOMER or MetaCyc_GHDN_1193_MONOMER or MetaCyc_GHDN_1529_MONOMER or MetaCyc_GHDN_1980_MONOMER or MetaCyc_GHDN_2528_MONOMER or MetaCyc_GHDN_2720_MONOMER or MetaCyc_GHDN_2878_MONOMER or MetaCyc_GHDN_3092_MONOMER or MetaCyc_GHDN_3482_MONOMER or MetaCyc_GHDN_3617_MONOMER or MetaCyc_GHDN_3652_MONOMER or MetaCyc_GHDN_3881_MONOMER | -
MNXR17648_i: R07889 | H2O + OPC8-trans-2-enoyl-CoA ⇌ OPC8-3-hydroxyacyl-CoA | intracellular | 4.2.1.17, 4.2.1.74 | MetaCyc_GHDN_1187_MONOMER or MetaCyc_GHDN_469_MONOMER or MetaCyc_GHDN_654_MONOMER or MetaCyc_GHDN_700_MONOMER or MetaCyc_GHDN_702_MONOMER or MetaCyc_GHDN_939_MONOMER or MetaCyc_GHDN_1009_MONOMER or MetaCyc_GHDN_1117_MONOMER or MetaCyc_GHDN_1118_MONOMER or MetaCyc_GHDN_1192_MONOMER or MetaCyc_GHDN_1193_MONOMER or MetaCyc_GHDN_1529_MONOMER or MetaCyc_GHDN_1980_MONOMER or MetaCyc_GHDN_2528_MONOMER or MetaCyc_GHDN_2720_MONOMER or MetaCyc_GHDN_2878_MONOMER or MetaCyc_GHDN_3092_MONOMER or MetaCyc_GHDN_3482_MONOMER or MetaCyc_GHDN_3617_MONOMER or MetaCyc_GHDN_3652_MONOMER or MetaCyc_GHDN_3881_MONOMER | -

Genes: MetaCyc_GHDN_1652_MONOMER, MetaCyc_GHDN_2656_MONOMER, MetaCyc_GHDN_1187_MONOMER, MetaCyc_GHDN_469_MONOMER, MetaCyc_GHDN_654_MONOMER, MetaCyc_GHDN_700_MONOMER, MetaCyc_GHDN_702_MONOMER, MetaCyc_GHDN_939_MONOMER, MetaCyc_GHDN_1009_MONOMER, MetaCyc_GHDN_1117_MONOMER, MetaCyc_GHDN_1118_MONOMER, MetaCyc_GHDN_1192_MONOMER, MetaCyc_GHDN_1193_MONOMER, MetaCyc_GHDN_1529_MONOMER, MetaCyc_GHDN_1980_MONOMER, MetaCyc_GHDN_2528_MONOMER, MetaCyc_GHDN_2720_MONOMER, MetaCyc_GHDN_2878_MONOMER, MetaCyc_GHDN_3092_MONOMER, MetaCyc_GHDN_3482_MONOMER, MetaCyc_GHDN_3617_MONOMER, MetaCyc_GHDN_3652_MONOMER, MetaCyc_GHDN_3881_MONOMER